Transport in Rhodotorula toruloides NP11 (part 6 of 8)
Subsystem of Rhodosporidium toruloides-GEM_v1.3.0 (ranaabarghout/kinGEMs), a genome-scale metabolic model of Rhodotorula toruloides NP11. It holds 1567 reactions and 129 genes.
The model file names no subsystems; reactions are grouped by the subsystem or pathway that their identifiers have in BiGG, VMH, KEGG or MetaCyc, so a group may be only a fragment of its pathway.

1075. r_3660_reverse
   1-phosphatidyl-1D-myo-inositol 3,5-bisphosphate (1-18:0, 2-18:1) [cytoplasm] -> 1-phosphatidyl-1D-myo-inositol 3,5-bisphosphate (1-18:0, 2-18:1) [vacuolar membrane]

1076. 1-phosphatidyl-1D-myo-inositol 3,5-bisphosphate (1-18:0, 2-18:1) transport, vacuolar membrane-cell envelope (r_3955)
   1-phosphatidyl-1D-myo-inositol 3,5-bisphosphate (1-18:0, 2-18:1) [vacuolar membrane] -> 1-phosphatidyl-1D-myo-inositol 3,5-bisphosphate (1-18:0, 2-18:1) [cell envelope]

1077. r_3955_reverse
   1-phosphatidyl-1D-myo-inositol 3,5-bisphosphate (1-18:0, 2-18:1) [cell envelope] -> 1-phosphatidyl-1D-myo-inositol 3,5-bisphosphate (1-18:0, 2-18:1) [vacuolar membrane]

1078. cerotic acid transport, ER membrane-lipid particle (r_3684)
   cerotic acid [endoplasmic reticulum membrane] -> cerotic acid [lipid particle]
   Note: Modeling reaction required for intercellular transport, gene unknown

1079. r_3684_reverse
   cerotic acid [lipid particle] -> cerotic acid [endoplasmic reticulum membrane]

1080. cerotic acid transport, ER membrane-ER (r_3938)
   cerotic acid [endoplasmic reticulum membrane] -> cerotic acid [endoplasmic reticulum]
   Note: Modeling reaction required for intercellular transport, gene unknown

1081. r_3938_reverse
   cerotic acid [endoplasmic reticulum] -> cerotic acid [endoplasmic reticulum membrane]

1082. r_3902_reverse
   cerotic acid [endoplasmic reticulum membrane] -> cerotic acid [cell envelope]

1083. cerotic acid transport, cell envelope-ER membrane (r_3902)
   cerotic acid [cell envelope] -> cerotic acid [endoplasmic reticulum membrane]
   Note: Modeling reaction required for intercellular transport, gene unknown

1084. TAG (1-16:0, 2-18:1, 3-16:0) transport, ER membrane-lipid particle (r_3701)
   triglyceride (1-16:0, 2-18:1, 3-16:0) [endoplasmic reticulum membrane] -> triglyceride (1-16:0, 2-18:1, 3-16:0) [lipid particle]

1085. r_3701_reverse
   triglyceride (1-16:0, 2-18:1, 3-16:0) [lipid particle] -> triglyceride (1-16:0, 2-18:1, 3-16:0) [endoplasmic reticulum membrane]

1086. triglyceride (1-16:0, 2-18:1, 3-16:0) [endoplasmic reticulum membrane] SLIME rxn (t_0828)
   triglyceride (1-16:0, 2-18:1, 3-16:0) [endoplasmic reticulum membrane] -> 0.83335 triglyceride backbone [cytoplasm] + 0.51284 C16:0 chain [cytoplasm] + 0.28246 C18:1 chain [cytoplasm]

1087. r_4038_reverse
   triglyceride backbone [cytoplasm] -> triglyceride backbone [endoplasmic reticulum membrane]

1088. triglyceride transport, ER membrane-cytoplasm (r_4038)
   triglyceride backbone [endoplasmic reticulum membrane] -> triglyceride backbone [cytoplasm]
   Note: Modeling reaction required for intercellular transport, gene unknown

1089. TAG (1-16:0, 2-18:1, 3-18:0) transport, ER membrane-lipid particle (r_3703)
   triglyceride (1-16:0, 2-18:1, 3-18:0) [endoplasmic reticulum membrane] -> triglyceride (1-16:0, 2-18:1, 3-18:0) [lipid particle]

1090. r_3703_reverse
   triglyceride (1-16:0, 2-18:1, 3-18:0) [lipid particle] -> triglyceride (1-16:0, 2-18:1, 3-18:0) [endoplasmic reticulum membrane]

1091. triglyceride (1-16:0, 2-18:1, 3-18:0) [endoplasmic reticulum membrane] SLIME rxn (t_0829)
   triglyceride (1-16:0, 2-18:1, 3-18:0) [endoplasmic reticulum membrane] -> 0.86141 triglyceride backbone [cytoplasm] + 0.25642 C16:0 chain [cytoplasm] + 0.28448 C18:0 chain [cytoplasm] + 0.28246 C18:1 chain [cytoplasm]

1092. TAG (1-16:0, 2-18:1, 3-18:1) transport, ER membrane-lipid particle (r_3704)
   triglyceride (1-16:0, 2-18:1, 3-18:1) [endoplasmic reticulum membrane] -> triglyceride (1-16:0, 2-18:1, 3-18:1) [lipid particle]

1093. r_3704_reverse
   triglyceride (1-16:0, 2-18:1, 3-18:1) [lipid particle] -> triglyceride (1-16:0, 2-18:1, 3-18:1) [endoplasmic reticulum membrane]

1094. triglyceride (1-16:0, 2-18:1, 3-18:1) [endoplasmic reticulum membrane] SLIME rxn (t_0830)
   triglyceride (1-16:0, 2-18:1, 3-18:1) [endoplasmic reticulum membrane] -> 0.85939 triglyceride backbone [cytoplasm] + 0.25642 C16:0 chain [cytoplasm] + 0.56492 C18:1 chain [cytoplasm]

1095. TAG (1-18:0, 2-18:1, 3-16:0) transport, ER membrane-lipid particle (r_3709)
   triglyceride (1-18:0, 2-18:1, 3-16:0) [endoplasmic reticulum membrane] -> triglyceride (1-18:0, 2-18:1, 3-16:0) [lipid particle]

1096. r_3709_reverse
   triglyceride (1-18:0, 2-18:1, 3-16:0) [lipid particle] -> triglyceride (1-18:0, 2-18:1, 3-16:0) [endoplasmic reticulum membrane]

1097. triglyceride (1-18:0, 2-18:1, 3-16:0) [endoplasmic reticulum membrane] SLIME rxn (t_0837)
   triglyceride (1-18:0, 2-18:1, 3-16:0) [endoplasmic reticulum membrane] -> 0.86141 triglyceride backbone [cytoplasm] + 0.25642 C16:0 chain [cytoplasm] + 0.28448 C18:0 chain [cytoplasm] + 0.28246 C18:1 chain [cytoplasm]

1098. TAG (1-18:0, 2-18:1, 3-18:0) transport, ER membrane-lipid particle (r_3711)
   triglyceride (1-18:0, 2-18:1, 3-18:0) [endoplasmic reticulum membrane] -> triglyceride (1-18:0, 2-18:1, 3-18:0) [lipid particle]

1099. r_3711_reverse
   triglyceride (1-18:0, 2-18:1, 3-18:0) [lipid particle] -> triglyceride (1-18:0, 2-18:1, 3-18:0) [endoplasmic reticulum membrane]

1100. triglyceride (1-18:0, 2-18:1, 3-18:0) [endoplasmic reticulum membrane] SLIME rxn (t_0838)
   triglyceride (1-18:0, 2-18:1, 3-18:0) [endoplasmic reticulum membrane] -> 0.88947 triglyceride backbone [cytoplasm] + 0.56896 C18:0 chain [cytoplasm] + 0.28246 C18:1 chain [cytoplasm]

1101. TAG (1-18:0, 2-18:1, 3-18:1) transport, ER membrane-lipid particle (r_3712)
   triglyceride (1-18:0, 2-18:1, 3-18:1) [endoplasmic reticulum membrane] -> triglyceride (1-18:0, 2-18:1, 3-18:1) [lipid particle]

1102. r_3712_reverse
   triglyceride (1-18:0, 2-18:1, 3-18:1) [lipid particle] -> triglyceride (1-18:0, 2-18:1, 3-18:1) [endoplasmic reticulum membrane]

1103. triglyceride (1-18:0, 2-18:1, 3-18:1) [endoplasmic reticulum membrane] SLIME rxn (t_0839)
   triglyceride (1-18:0, 2-18:1, 3-18:1) [endoplasmic reticulum membrane] -> 0.88745 triglyceride backbone [cytoplasm] + 0.28448 C18:0 chain [cytoplasm] + 0.56492 C18:1 chain [cytoplasm]

1104. ergosteryl palmitoleate transport, ER membrane-lipid particle (r_3721)
   ergosteryl palmitoleate [endoplasmic reticulum membrane] -> ergosteryl palmitoleate [lipid particle]
   Note: Modeling reaction required for intercellular transport, gene unknown

1105. r_3721_reverse
   ergosteryl palmitoleate [lipid particle] -> ergosteryl palmitoleate [endoplasmic reticulum membrane]

1106. ergosteryl oleate transport, ER membrane-lipid particle (r_3722)
   ergosteryl oleate [endoplasmic reticulum membrane] -> ergosteryl oleate [lipid particle]
   Note: Modeling reaction required for intercellular transport, gene unknown

1107. r_3722_reverse
   ergosteryl oleate [lipid particle] -> ergosteryl oleate [endoplasmic reticulum membrane]

1108. episteryl palmitoleate transport, ER membrane-lipid particle (r_3723)
   episteryl palmitoleate [endoplasmic reticulum membrane] -> episteryl palmitoleate [lipid particle]
   Note: Modeling reaction required for intercellular transport, gene unknown

1109. r_3723_reverse
   episteryl palmitoleate [lipid particle] -> episteryl palmitoleate [endoplasmic reticulum membrane]

1110. episteryl oleate transport, ER membrane-lipid particle (r_3724)
   episteryl oleate [endoplasmic reticulum membrane] -> episteryl oleate [lipid particle]
   Note: Modeling reaction required for intercellular transport, gene unknown

1111. r_3724_reverse
   episteryl oleate [lipid particle] -> episteryl oleate [endoplasmic reticulum membrane]

1112. fecosteryl palmitoleate transport, ER membrane-lipid particle (r_3725)
   fecosteryl palmitoleate [endoplasmic reticulum membrane] -> fecosteryl palmitoleate [lipid particle]
   Note: Modeling reaction required for intercellular transport, gene unknown

1113. r_3725_reverse
   fecosteryl palmitoleate [lipid particle] -> fecosteryl palmitoleate [endoplasmic reticulum membrane]

1114. fecosteryl oleate transport, ER membrane-lipid particle (r_3726)
   fecosteryl oleate [endoplasmic reticulum membrane] -> fecosteryl oleate [lipid particle]
   Note: Modeling reaction required for intercellular transport, gene unknown

1115. r_3726_reverse
   fecosteryl oleate [lipid particle] -> fecosteryl oleate [endoplasmic reticulum membrane]

1116. lanosteryl palmitoleate transport, ER membrane-lipid particle (r_3727)
   lanosteryl palmitoleate [endoplasmic reticulum membrane] -> lanosteryl palmitoleate [lipid particle]
   Note: Modeling reaction required for intercellular transport, gene unknown

1117. r_3727_reverse
   lanosteryl palmitoleate [lipid particle] -> lanosteryl palmitoleate [endoplasmic reticulum membrane]

1118. lanosteryl oleate transport, ER membrane-lipid particle (r_3728)
   lanosteryl oleate [endoplasmic reticulum membrane] -> lanosteryl oleate [lipid particle]
   Note: Modeling reaction required for intercellular transport, gene unknown

1119. r_3728_reverse
   lanosteryl oleate [lipid particle] -> lanosteryl oleate [endoplasmic reticulum membrane]

1120. zymosteryl palmitoleate transport, ER membrane-lipid particle (r_3729)
   zymosteryl palmitoleate [endoplasmic reticulum membrane] -> zymosteryl palmitoleate [lipid particle]
   Note: Modeling reaction required for intercellular transport, gene unknown

1121. r_3729_reverse
   zymosteryl palmitoleate [lipid particle] -> zymosteryl palmitoleate [endoplasmic reticulum membrane]

1122. zymosteryl palmitoleate transport, ER membrane-cell envelope (r_3927)
   zymosteryl palmitoleate [endoplasmic reticulum membrane] -> zymosteryl palmitoleate [cell envelope]
   Note: Modeling reaction required for intercellular transport, gene unknown

1123. r_3927_reverse
   zymosteryl palmitoleate [cell envelope] -> zymosteryl palmitoleate [endoplasmic reticulum membrane]

1124. zymosteryl oleate transport, ER membrane-lipid particle (r_3730)
   zymosteryl oleate [endoplasmic reticulum membrane] -> zymosteryl oleate [lipid particle]
   Note: Modeling reaction required for intercellular transport, gene unknown

1125. r_3730_reverse
   zymosteryl oleate [lipid particle] -> zymosteryl oleate [endoplasmic reticulum membrane]

1126. zymosteryl oleate transport, ER membrane-cell envelope (r_3928)
   zymosteryl oleate [endoplasmic reticulum membrane] -> zymosteryl oleate [cell envelope]
   Note: Modeling reaction required for intercellular transport, gene unknown

1127. r_3928_reverse
   zymosteryl oleate [cell envelope] -> zymosteryl oleate [endoplasmic reticulum membrane]

1128. phosphatidylcholine (1-16:0, 2-18:1) transport, ER membrane-lipid particle (r_3735)
   phosphatidylcholine (1-16:0, 2-18:1) [endoplasmic reticulum membrane] -> phosphatidylcholine (1-16:0, 2-18:1) [lipid particle]

1129. r_3735_reverse
   phosphatidylcholine (1-16:0, 2-18:1) [lipid particle] -> phosphatidylcholine (1-16:0, 2-18:1) [endoplasmic reticulum membrane]

1130. phosphatidylcholine (1-16:0, 2-18:1) transport, ER membrane-mitochondrial membrane (r_3785)
   phosphatidylcholine (1-16:0, 2-18:1) [endoplasmic reticulum membrane] -> phosphatidylcholine (1-16:0, 2-18:1) [mitochondrial membrane]

1131. r_3785_reverse
   phosphatidylcholine (1-16:0, 2-18:1) [mitochondrial membrane] -> phosphatidylcholine (1-16:0, 2-18:1) [endoplasmic reticulum membrane]

1132. phosphatidylcholine (1-16:0, 2-18:1) transport, ER membrane-cell envelope (r_3881)
   phosphatidylcholine (1-16:0, 2-18:1) [endoplasmic reticulum membrane] -> phosphatidylcholine (1-16:0, 2-18:1) [cell envelope]

1133. r_3881_reverse
   phosphatidylcholine (1-16:0, 2-18:1) [cell envelope] -> phosphatidylcholine (1-16:0, 2-18:1) [endoplasmic reticulum membrane]

1134. phosphatidylcholine (1-16:0, 2-18:1) [endoplasmic reticulum membrane] SLIME rxn (t_0822)
   phosphatidylcholine (1-16:0, 2-18:1) [endoplasmic reticulum membrane] -> 0.74407 phosphatidylcholine backbone [cytoplasm] + 0.25642 C16:0 chain [cytoplasm] + 0.28246 C18:1 chain [cytoplasm]

1135. r_3996_reverse
   phosphatidylcholine backbone [cytoplasm] -> phosphatidylcholine backbone [endoplasmic reticulum membrane]

1136. phosphatidylcholine transport, ER membrane-cytoplasm (r_3996)
   phosphatidylcholine backbone [endoplasmic reticulum membrane] -> phosphatidylcholine backbone [cytoplasm]
   Note: Modeling reaction required for intercellular transport, gene unknown

1137. phosphatidylcholine (1-18:0, 2-18:1) transport, ER membrane-lipid particle (r_3737)
   phosphatidylcholine (1-18:0, 2-18:1) [endoplasmic reticulum membrane] -> phosphatidylcholine (1-18:0, 2-18:1) [lipid particle]

1138. r_3737_reverse
   phosphatidylcholine (1-18:0, 2-18:1) [lipid particle] -> phosphatidylcholine (1-18:0, 2-18:1) [endoplasmic reticulum membrane]

1139. phosphatidylcholine (1-18:0, 2-18:1) transport, ER membrane-mitochondrial membrane (r_3787)
   phosphatidylcholine (1-18:0, 2-18:1) [endoplasmic reticulum membrane] -> phosphatidylcholine (1-18:0, 2-18:1) [mitochondrial membrane]

1140. r_3787_reverse
   phosphatidylcholine (1-18:0, 2-18:1) [mitochondrial membrane] -> phosphatidylcholine (1-18:0, 2-18:1) [endoplasmic reticulum membrane]

1141. phosphatidylcholine (1-18:0, 2-18:1) transport, ER membrane-cell envelope (r_3883)
   phosphatidylcholine (1-18:0, 2-18:1) [endoplasmic reticulum membrane] -> phosphatidylcholine (1-18:0, 2-18:1) [cell envelope]

1142. r_3883_reverse
   phosphatidylcholine (1-18:0, 2-18:1) [cell envelope] -> phosphatidylcholine (1-18:0, 2-18:1) [endoplasmic reticulum membrane]

1143. phosphatidylcholine (1-18:0, 2-18:1) [endoplasmic reticulum membrane] SLIME rxn (t_0825)
   phosphatidylcholine (1-18:0, 2-18:1) [endoplasmic reticulum membrane] -> 0.77213 phosphatidylcholine backbone [cytoplasm] + 0.28448 C18:0 chain [cytoplasm] + 0.28246 C18:1 chain [cytoplasm]

1144. phosphatidylethanolamine (1-16:0, 2-18:1) transport, ER membrane-lipid particle (r_3743)
   phosphatidylethanolamine (1-16:0, 2-18:1) [endoplasmic reticulum membrane] -> phosphatidylethanolamine (1-16:0, 2-18:1) [lipid particle]

1145. r_3743_reverse
   phosphatidylethanolamine (1-16:0, 2-18:1) [lipid particle] -> phosphatidylethanolamine (1-16:0, 2-18:1) [endoplasmic reticulum membrane]

1146. phosphatidylethanolamine (1-16:0, 2-18:1) transport, ER membrane-cell envelope (r_3889)
   phosphatidylethanolamine (1-16:0, 2-18:1) [endoplasmic reticulum membrane] -> phosphatidylethanolamine (1-16:0, 2-18:1) [cell envelope]

1147. r_3889_reverse
   phosphatidylethanolamine (1-16:0, 2-18:1) [cell envelope] -> phosphatidylethanolamine (1-16:0, 2-18:1) [endoplasmic reticulum membrane]

1148. phosphatidylethanolamine (1-16:0, 2-18:1) transport, ER membrane-mitochondrial membrane (t_0754)
   phosphatidylethanolamine (1-16:0, 2-18:1) [endoplasmic reticulum membrane] -> phosphatidylethanolamine (1-16:0, 2-18:1) [mitochondrial membrane]

1149. t_0754_reverse
   phosphatidylethanolamine (1-16:0, 2-18:1) [mitochondrial membrane] -> phosphatidylethanolamine (1-16:0, 2-18:1) [endoplasmic reticulum membrane]

1150. phosphatidylethanolamine (1-16:0, 2-18:1) transport, ER membrane-vacuolar membrane (t_0760)
   phosphatidylethanolamine (1-16:0, 2-18:1) [endoplasmic reticulum membrane] -> phosphatidylethanolamine (1-16:0, 2-18:1) [vacuolar membrane]

1151. t_0760_reverse
   phosphatidylethanolamine (1-16:0, 2-18:1) [vacuolar membrane] -> phosphatidylethanolamine (1-16:0, 2-18:1) [endoplasmic reticulum membrane]

1152. phosphatidylethanolamine (1-16:0, 2-18:1) [endoplasmic reticulum membrane] SLIME rxn (t_0810)
   phosphatidylethanolamine (1-16:0, 2-18:1) [endoplasmic reticulum membrane] -> 0.71799 phosphatidylethanolamine backbone [cytoplasm] + 0.25642 C16:0 chain [cytoplasm] + 0.28246 C18:1 chain [cytoplasm]

1153. r_4005_reverse
   phosphatidylethanolamine backbone [cytoplasm] -> phosphatidylethanolamine backbone [endoplasmic reticulum membrane]

1154. phosphatidylethanolamine transport, ER membrane-cytoplasm (r_4005)
   phosphatidylethanolamine backbone [endoplasmic reticulum membrane] -> phosphatidylethanolamine backbone [cytoplasm]
   Note: Modeling reaction required for intercellular transport, gene unknown

1155. phosphatidylethanolamine (1-18:0, 2-18:1) transport, ER membrane-lipid particle (r_3745)
   phosphatidylethanolamine (1-18:0, 2-18:1) [endoplasmic reticulum membrane] -> phosphatidylethanolamine (1-18:0, 2-18:1) [lipid particle]

1156. r_3745_reverse
   phosphatidylethanolamine (1-18:0, 2-18:1) [lipid particle] -> phosphatidylethanolamine (1-18:0, 2-18:1) [endoplasmic reticulum membrane]

1157. phosphatidylethanolamine (1-18:0, 2-18:1) transport, ER membrane-cell envelope (r_3891)
   phosphatidylethanolamine (1-18:0, 2-18:1) [endoplasmic reticulum membrane] -> phosphatidylethanolamine (1-18:0, 2-18:1) [cell envelope]

1158. r_3891_reverse
   phosphatidylethanolamine (1-18:0, 2-18:1) [cell envelope] -> phosphatidylethanolamine (1-18:0, 2-18:1) [endoplasmic reticulum membrane]

1159. phosphatidylethanolamine (1-18:0, 2-18:1) transport, ER membrane-mitochondrial membrane (t_0757)
   phosphatidylethanolamine (1-18:0, 2-18:1) [endoplasmic reticulum membrane] -> phosphatidylethanolamine (1-18:0, 2-18:1) [mitochondrial membrane]

1160. t_0757_reverse
   phosphatidylethanolamine (1-18:0, 2-18:1) [mitochondrial membrane] -> phosphatidylethanolamine (1-18:0, 2-18:1) [endoplasmic reticulum membrane]

1161. phosphatidylethanolamine (1-18:0, 2-18:1) transport, ER membrane-vacuolar membrane (t_0763)
   phosphatidylethanolamine (1-18:0, 2-18:1) [endoplasmic reticulum membrane] -> phosphatidylethanolamine (1-18:0, 2-18:1) [vacuolar membrane]

1162. t_0763_reverse
   phosphatidylethanolamine (1-18:0, 2-18:1) [vacuolar membrane] -> phosphatidylethanolamine (1-18:0, 2-18:1) [endoplasmic reticulum membrane]

1163. phosphatidylethanolamine (1-18:0, 2-18:1) [endoplasmic reticulum membrane] SLIME rxn (t_0813)
   phosphatidylethanolamine (1-18:0, 2-18:1) [endoplasmic reticulum membrane] -> 0.74605 phosphatidylethanolamine backbone [cytoplasm] + 0.28448 C18:0 chain [cytoplasm] + 0.28246 C18:1 chain [cytoplasm]

1164. 1-acylglycerophosphocholine (16:0) transport, ER membrane-lipid particle (r_3747)
   1-acylglycerophosphocholine (16:0) [endoplasmic reticulum membrane] -> 1-acylglycerophosphocholine (16:0) [lipid particle]

1165. r_3747_reverse
   1-acylglycerophosphocholine (16:0) [lipid particle] -> 1-acylglycerophosphocholine (16:0) [endoplasmic reticulum membrane]

1166. 1-acylglycerophosphocholine (18:0) transport, ER membrane-lipid particle (r_3749)
   1-acylglycerophosphocholine (18:0) [endoplasmic reticulum membrane] -> 1-acylglycerophosphocholine (18:0) [lipid particle]

1167. r_3749_reverse
   1-acylglycerophosphocholine (18:0) [lipid particle] -> 1-acylglycerophosphocholine (18:0) [endoplasmic reticulum membrane]

1168. 1-acylglycerophosphoethanolamine (16:0) transport, ER membrane-lipid particle (r_3751)
   1-acylglycerophosphoethanolamine (16:0) [endoplasmic reticulum membrane] -> 1-acylglycerophosphoethanolamine (16:0) [lipid particle]

1169. r_3751_reverse
   1-acylglycerophosphoethanolamine (16:0) [lipid particle] -> 1-acylglycerophosphoethanolamine (16:0) [endoplasmic reticulum membrane]

1170. 1-acylglycerophosphoethanolamine (18:0) transport, ER membrane-lipid particle (r_3753)
   1-acylglycerophosphoethanolamine (18:0) [endoplasmic reticulum membrane] -> 1-acylglycerophosphoethanolamine (18:0) [lipid particle]

1171. r_3753_reverse
   1-acylglycerophosphoethanolamine (18:0) [lipid particle] -> 1-acylglycerophosphoethanolamine (18:0) [endoplasmic reticulum membrane]

1172. phosphatidate (1-16:0, 2-18:1) transport, ER membrane-mitochondrial membrane (r_3763)
   phosphatidate (1-16:0, 2-18:1) [endoplasmic reticulum membrane] -> phosphatidate (1-16:0, 2-18:1) [mitochondrial membrane]

1173. r_3763_reverse
   phosphatidate (1-16:0, 2-18:1) [mitochondrial membrane] -> phosphatidate (1-16:0, 2-18:1) [endoplasmic reticulum membrane]

1174. phosphatidate (1-16:0, 2-18:1) transport, ER membrane-Golgi membrane (r_3801)
   phosphatidate (1-16:0, 2-18:1) [endoplasmic reticulum membrane] -> phosphatidate (1-16:0, 2-18:1) [Golgi membrane]

1175. r_3801_reverse
   phosphatidate (1-16:0, 2-18:1) [Golgi membrane] -> phosphatidate (1-16:0, 2-18:1) [endoplasmic reticulum membrane]

1176. phosphatidate (1-16:0, 2-18:1) transport, ER membrane-vacuolar membrane (r_3833)
   phosphatidate (1-16:0, 2-18:1) [endoplasmic reticulum membrane] -> phosphatidate (1-16:0, 2-18:1) [vacuolar membrane]

1177. r_3833_reverse
   phosphatidate (1-16:0, 2-18:1) [vacuolar membrane] -> phosphatidate (1-16:0, 2-18:1) [endoplasmic reticulum membrane]

1178. phosphatidate (1-16:0, 2-18:1) transport, ER membrane-cell envelope (t_0694)
   phosphatidate (1-16:0, 2-18:1) [endoplasmic reticulum membrane] -> phosphatidate (1-16:0, 2-18:1) [cell envelope]

1179. t_0694_reverse
   phosphatidate (1-16:0, 2-18:1) [cell envelope] -> phosphatidate (1-16:0, 2-18:1) [endoplasmic reticulum membrane]

1180. phosphatidate (1-16:0, 2-18:1) transport, ER membrane-lipid particle (t_0718)
   phosphatidate (1-16:0, 2-18:1) [endoplasmic reticulum membrane] -> phosphatidate (1-16:0, 2-18:1) [lipid particle]

1181. t_0718_reverse
   phosphatidate (1-16:0, 2-18:1) [lipid particle] -> phosphatidate (1-16:0, 2-18:1) [endoplasmic reticulum membrane]

1182. phosphatidyl-L-serine (1-16:0, 2-18:1) transport, ER membrane-mitochondrial membrane (r_3769)
   phosphatidyl-L-serine (1-16:0, 2-18:1) [endoplasmic reticulum membrane] -> phosphatidyl-L-serine (1-16:0, 2-18:1) [mitochondrial membrane]

1183. r_3769_reverse
   phosphatidyl-L-serine (1-16:0, 2-18:1) [mitochondrial membrane] -> phosphatidyl-L-serine (1-16:0, 2-18:1) [endoplasmic reticulum membrane]

1184. phosphatidyl-L-serine (1-16:0, 2-18:1) transport, ER membrane-vacuolar membrane (r_3849)
   phosphatidyl-L-serine (1-16:0, 2-18:1) [endoplasmic reticulum membrane] -> phosphatidyl-L-serine (1-16:0, 2-18:1) [vacuolar membrane]

1185. r_3849_reverse
   phosphatidyl-L-serine (1-16:0, 2-18:1) [vacuolar membrane] -> phosphatidyl-L-serine (1-16:0, 2-18:1) [endoplasmic reticulum membrane]

1186. phosphatidyl-L-serine (1-16:0, 2-18:1) transport, ER membrane-cell envelope (r_3897)
   phosphatidyl-L-serine (1-16:0, 2-18:1) [endoplasmic reticulum membrane] -> phosphatidyl-L-serine (1-16:0, 2-18:1) [cell envelope]

1187. r_3897_reverse
   phosphatidyl-L-serine (1-16:0, 2-18:1) [cell envelope] -> phosphatidyl-L-serine (1-16:0, 2-18:1) [endoplasmic reticulum membrane]

1188. phosphatidyl-L-serine (1-16:0, 2-18:1) [endoplasmic reticulum membrane] SLIME rxn (t_0804)
   phosphatidyl-L-serine (1-16:0, 2-18:1) [endoplasmic reticulum membrane] -> 0.762 phosphatidyl-L-serine backbone [endoplasmic reticulum membrane] + 0.25642 C16:0 chain [cytoplasm] + 0.28246 C18:1 chain [cytoplasm]

1189. phosphatidyl-L-serine transport, ER membrane-cytoplasm (r_3987)
   phosphatidyl-L-serine backbone [endoplasmic reticulum membrane] -> phosphatidyl-L-serine backbone [cytoplasm]
   Note: Modeling reaction required for intercellular transport, gene unknown

1190. r_3987_reverse
   phosphatidyl-L-serine backbone [cytoplasm] -> phosphatidyl-L-serine backbone [endoplasmic reticulum membrane]

1191. phosphatidyl-L-serine (1-18:0, 2-18:1) transport, ER membrane-mitochondrial membrane (r_3771)
   phosphatidyl-L-serine (1-18:0, 2-18:1) [endoplasmic reticulum membrane] -> phosphatidyl-L-serine (1-18:0, 2-18:1) [mitochondrial membrane]

1192. r_3771_reverse
   phosphatidyl-L-serine (1-18:0, 2-18:1) [mitochondrial membrane] -> phosphatidyl-L-serine (1-18:0, 2-18:1) [endoplasmic reticulum membrane]

1193. phosphatidyl-L-serine (1-18:0, 2-18:1) transport, ER membrane-vacuolar membrane (r_3851)
   phosphatidyl-L-serine (1-18:0, 2-18:1) [endoplasmic reticulum membrane] -> phosphatidyl-L-serine (1-18:0, 2-18:1) [vacuolar membrane]

1194. r_3851_reverse
   phosphatidyl-L-serine (1-18:0, 2-18:1) [vacuolar membrane] -> phosphatidyl-L-serine (1-18:0, 2-18:1) [endoplasmic reticulum membrane]

1195. phosphatidyl-L-serine (1-18:0, 2-18:1) transport, ER membrane-cell envelope (r_3899)
   phosphatidyl-L-serine (1-18:0, 2-18:1) [endoplasmic reticulum membrane] -> phosphatidyl-L-serine (1-18:0, 2-18:1) [cell envelope]

1196. r_3899_reverse
   phosphatidyl-L-serine (1-18:0, 2-18:1) [cell envelope] -> phosphatidyl-L-serine (1-18:0, 2-18:1) [endoplasmic reticulum membrane]

1197. phosphatidyl-L-serine (1-18:0, 2-18:1) [endoplasmic reticulum membrane] SLIME rxn (t_0807)
   phosphatidyl-L-serine (1-18:0, 2-18:1) [endoplasmic reticulum membrane] -> 0.79006 phosphatidyl-L-serine backbone [endoplasmic reticulum membrane] + 0.28448 C18:0 chain [cytoplasm] + 0.28246 C18:1 chain [cytoplasm]

1198. phosphatidate (1-18:0, 2-18:1) transport, ER membrane-Golgi membrane (r_3803)
   phosphatidate (1-18:0, 2-18:1) [endoplasmic reticulum membrane] -> phosphatidate (1-18:0, 2-18:1) [Golgi membrane]

1199. r_3803_reverse
   phosphatidate (1-18:0, 2-18:1) [Golgi membrane] -> phosphatidate (1-18:0, 2-18:1) [endoplasmic reticulum membrane]

1200. phosphatidate (1-18:0, 2-18:1) transport, ER membrane-vacuolar membrane (r_3835)
   phosphatidate (1-18:0, 2-18:1) [endoplasmic reticulum membrane] -> phosphatidate (1-18:0, 2-18:1) [vacuolar membrane]

1201. r_3835_reverse
   phosphatidate (1-18:0, 2-18:1) [vacuolar membrane] -> phosphatidate (1-18:0, 2-18:1) [endoplasmic reticulum membrane]

1202. phosphatidate (1-18:0, 2-18:1) transport, ER membrane-cell envelope (t_0697)
   phosphatidate (1-18:0, 2-18:1) [endoplasmic reticulum membrane] -> phosphatidate (1-18:0, 2-18:1) [cell envelope]

1203. t_0697_reverse
   phosphatidate (1-18:0, 2-18:1) [cell envelope] -> phosphatidate (1-18:0, 2-18:1) [endoplasmic reticulum membrane]

1204. phosphatidate (1-18:0, 2-18:1) transport, ER membrane-mitochondrial membrane (t_0709)
   phosphatidate (1-18:0, 2-18:1) [endoplasmic reticulum membrane] -> phosphatidate (1-18:0, 2-18:1) [mitochondrial membrane]

1205. t_0709_reverse
   phosphatidate (1-18:0, 2-18:1) [mitochondrial membrane] -> phosphatidate (1-18:0, 2-18:1) [endoplasmic reticulum membrane]

1206. phosphatidate (1-18:0, 2-18:1) transport, ER membrane-lipid particle (t_0721)
   phosphatidate (1-18:0, 2-18:1) [endoplasmic reticulum membrane] -> phosphatidate (1-18:0, 2-18:1) [lipid particle]

1207. t_0721_reverse
   phosphatidate (1-18:0, 2-18:1) [lipid particle] -> phosphatidate (1-18:0, 2-18:1) [endoplasmic reticulum membrane]

1208. 1-phosphatidyl-1D-myo-inositol (1-16:0, 2-18:1) transport, ER membrane-Golgi membrane (r_3809)
   1-phosphatidyl-1D-myo-inositol (1-16:0, 2-18:1) [endoplasmic reticulum membrane] -> 1-phosphatidyl-1D-myo-inositol (1-16:0, 2-18:1) [Golgi membrane]

1209. r_3809_reverse
   1-phosphatidyl-1D-myo-inositol (1-16:0, 2-18:1) [Golgi membrane] -> 1-phosphatidyl-1D-myo-inositol (1-16:0, 2-18:1) [endoplasmic reticulum membrane]

1210. 1-phosphatidyl-1D-myo-inositol (1-16:0, 2-18:1) transport, ER membrane-vacuolar membrane (r_3841)
   1-phosphatidyl-1D-myo-inositol (1-16:0, 2-18:1) [endoplasmic reticulum membrane] -> 1-phosphatidyl-1D-myo-inositol (1-16:0, 2-18:1) [vacuolar membrane]

1211. r_3841_reverse
   1-phosphatidyl-1D-myo-inositol (1-16:0, 2-18:1) [vacuolar membrane] -> 1-phosphatidyl-1D-myo-inositol (1-16:0, 2-18:1) [endoplasmic reticulum membrane]

1212. 1-phosphatidyl-1D-myo-inositol (1-16:0, 2-18:1) transport, ER membrane-cell envelope (r_3873)
   1-phosphatidyl-1D-myo-inositol (1-16:0, 2-18:1) [endoplasmic reticulum membrane] -> 1-phosphatidyl-1D-myo-inositol (1-16:0, 2-18:1) [cell envelope]

1213. r_3873_reverse
   1-phosphatidyl-1D-myo-inositol (1-16:0, 2-18:1) [cell envelope] -> 1-phosphatidyl-1D-myo-inositol (1-16:0, 2-18:1) [endoplasmic reticulum membrane]

1214. 1-phosphatidyl-1D-myo-inositol (1-16:0, 2-18:1) transport, ER membrane-nucleus (r_3933)
   1-phosphatidyl-1D-myo-inositol (1-16:0, 2-18:1) [endoplasmic reticulum membrane] -> 1-phosphatidyl-1D-myo-inositol (1-16:0, 2-18:1) [nucleus]

1215. r_3933_reverse
   1-phosphatidyl-1D-myo-inositol (1-16:0, 2-18:1) [nucleus] -> 1-phosphatidyl-1D-myo-inositol (1-16:0, 2-18:1) [endoplasmic reticulum membrane]

1216. 1-phosphatidyl-1D-myo-inositol (1-16:0, 2-18:1) transport, ER membrane-cytoplasm (t_0574)
   1-phosphatidyl-1D-myo-inositol (1-16:0, 2-18:1) [endoplasmic reticulum membrane] -> 1-phosphatidyl-1D-myo-inositol (1-16:0, 2-18:1) [cytoplasm]

1217. t_0574_reverse
   1-phosphatidyl-1D-myo-inositol (1-16:0, 2-18:1) [cytoplasm] -> 1-phosphatidyl-1D-myo-inositol (1-16:0, 2-18:1) [endoplasmic reticulum membrane]

1218. 1-phosphatidyl-1D-myo-inositol (1-16:0, 2-18:1) [endoplasmic reticulum membrane] SLIME rxn (t_0816)
   1-phosphatidyl-1D-myo-inositol (1-16:0, 2-18:1) [endoplasmic reticulum membrane] -> 0.83706 1-phosphatidyl-1D-myo-inositol backbone [cytoplasm] + 0.25642 C16:0 chain [cytoplasm] + 0.28246 C18:1 chain [cytoplasm]

1219. 1-phosphatidyl-1D-myo-inositol (1-18:0, 2-18:1) transport, ER membrane-Golgi membrane (r_3811)
   1-phosphatidyl-1D-myo-inositol (1-18:0, 2-18:1) [endoplasmic reticulum membrane] -> 1-phosphatidyl-1D-myo-inositol (1-18:0, 2-18:1) [Golgi membrane]

1220. r_3811_reverse
   1-phosphatidyl-1D-myo-inositol (1-18:0, 2-18:1) [Golgi membrane] -> 1-phosphatidyl-1D-myo-inositol (1-18:0, 2-18:1) [endoplasmic reticulum membrane]

1221. 1-phosphatidyl-1D-myo-inositol (1-18:0, 2-18:1) transport, ER membrane-vacuolar membrane (r_3843)
   1-phosphatidyl-1D-myo-inositol (1-18:0, 2-18:1) [endoplasmic reticulum membrane] -> 1-phosphatidyl-1D-myo-inositol (1-18:0, 2-18:1) [vacuolar membrane]

1222. r_3843_reverse
   1-phosphatidyl-1D-myo-inositol (1-18:0, 2-18:1) [vacuolar membrane] -> 1-phosphatidyl-1D-myo-inositol (1-18:0, 2-18:1) [endoplasmic reticulum membrane]

1223. 1-phosphatidyl-1D-myo-inositol (1-18:0, 2-18:1) transport, ER membrane-cell envelope (r_3875)
   1-phosphatidyl-1D-myo-inositol (1-18:0, 2-18:1) [endoplasmic reticulum membrane] -> 1-phosphatidyl-1D-myo-inositol (1-18:0, 2-18:1) [cell envelope]

1224. r_3875_reverse
   1-phosphatidyl-1D-myo-inositol (1-18:0, 2-18:1) [cell envelope] -> 1-phosphatidyl-1D-myo-inositol (1-18:0, 2-18:1) [endoplasmic reticulum membrane]

1225. 1-phosphatidyl-1D-myo-inositol (1-18:0, 2-18:1) transport, ER membrane-nucleus (r_3935)
   1-phosphatidyl-1D-myo-inositol (1-18:0, 2-18:1) [endoplasmic reticulum membrane] -> 1-phosphatidyl-1D-myo-inositol (1-18:0, 2-18:1) [nucleus]

1226. r_3935_reverse
   1-phosphatidyl-1D-myo-inositol (1-18:0, 2-18:1) [nucleus] -> 1-phosphatidyl-1D-myo-inositol (1-18:0, 2-18:1) [endoplasmic reticulum membrane]

1227. 1-phosphatidyl-1D-myo-inositol (1-18:0, 2-18:1) transport, ER membrane-cytoplasm (t_0577)
   1-phosphatidyl-1D-myo-inositol (1-18:0, 2-18:1) [endoplasmic reticulum membrane] -> 1-phosphatidyl-1D-myo-inositol (1-18:0, 2-18:1) [cytoplasm]

1228. t_0577_reverse
   1-phosphatidyl-1D-myo-inositol (1-18:0, 2-18:1) [cytoplasm] -> 1-phosphatidyl-1D-myo-inositol (1-18:0, 2-18:1) [endoplasmic reticulum membrane]

1229. 1-phosphatidyl-1D-myo-inositol (1-18:0, 2-18:1) [endoplasmic reticulum membrane] SLIME rxn (t_0819)
   1-phosphatidyl-1D-myo-inositol (1-18:0, 2-18:1) [endoplasmic reticulum membrane] -> 0.86512 1-phosphatidyl-1D-myo-inositol backbone [cytoplasm] + 0.28448 C18:0 chain [cytoplasm] + 0.28246 C18:1 chain [cytoplasm]

1230. 1-phosphatidyl-1D-myo-inositol 3-phosphate (1-16:0, 2-18:1) transport, vacuolar membrane-Golgi membrane (r_3945)
   1-phosphatidyl-1D-myo-inositol 3-phosphate (1-16:0, 2-18:1) [vacuolar membrane] -> 1-phosphatidyl-1D-myo-inositol 3-phosphate (1-16:0, 2-18:1) [Golgi membrane]

1231. r_3945_reverse
   1-phosphatidyl-1D-myo-inositol 3-phosphate (1-16:0, 2-18:1) [Golgi membrane] -> 1-phosphatidyl-1D-myo-inositol 3-phosphate (1-16:0, 2-18:1) [vacuolar membrane]

1232. 1-phosphatidyl-1D-myo-inositol 3-phosphate (1-16:0, 2-18:1) transport, vacuolar membrane-endoplasmic reticulum membrane (t_0616)
   1-phosphatidyl-1D-myo-inositol 3-phosphate (1-16:0, 2-18:1) [vacuolar membrane] -> 1-phosphatidyl-1D-myo-inositol 3-phosphate (1-16:0, 2-18:1) [endoplasmic reticulum membrane]

1233. t_0616_reverse
   1-phosphatidyl-1D-myo-inositol 3-phosphate (1-16:0, 2-18:1) [endoplasmic reticulum membrane] -> 1-phosphatidyl-1D-myo-inositol 3-phosphate (1-16:0, 2-18:1) [vacuolar membrane]

1234. 1-phosphatidyl-1D-myo-inositol 3-phosphate (1-18:0, 2-18:1) transport, vacuolar membrane-Golgi membrane (r_3947)
   1-phosphatidyl-1D-myo-inositol 3-phosphate (1-18:0, 2-18:1) [vacuolar membrane] -> 1-phosphatidyl-1D-myo-inositol 3-phosphate (1-18:0, 2-18:1) [Golgi membrane]

1235. r_3947_reverse
   1-phosphatidyl-1D-myo-inositol 3-phosphate (1-18:0, 2-18:1) [Golgi membrane] -> 1-phosphatidyl-1D-myo-inositol 3-phosphate (1-18:0, 2-18:1) [vacuolar membrane]

1236. 1-phosphatidyl-1D-myo-inositol 3-phosphate (1-18:0, 2-18:1) transport, vacuolar membrane-endoplasmic reticulum membrane (t_0619)
   1-phosphatidyl-1D-myo-inositol 3-phosphate (1-18:0, 2-18:1) [vacuolar membrane] -> 1-phosphatidyl-1D-myo-inositol 3-phosphate (1-18:0, 2-18:1) [endoplasmic reticulum membrane]

1237. t_0619_reverse
   1-phosphatidyl-1D-myo-inositol 3-phosphate (1-18:0, 2-18:1) [endoplasmic reticulum membrane] -> 1-phosphatidyl-1D-myo-inositol 3-phosphate (1-18:0, 2-18:1) [vacuolar membrane]

1238. heme a transport (r_4040)
   heme a [mitochondrion] -> heme a [cytoplasm]
   Note: Modeling reaction required for intercellular transport, gene unknown

1239. r_4040_reverse
   heme a [cytoplasm] -> heme a [mitochondrion]

1240. Probable metabolite transport protein YBR241C (r_4168)
   D-fructose [cytoplasm] -> D-fructose [vacuole]
   Genes: RHTO_00074 or RHTO_00839
   Note: Included by getModelFromHomology

1241. r_4168_reverse
   D-fructose [vacuole] -> D-fructose [cytoplasm]
   Genes: RHTO_00074 or RHTO_00839

1242. Probable metabolite transport protein YBR241C (r_4169)
   D-galactose [cytoplasm] -> D-galactose [vacuole]
   Genes: RHTO_00074 or RHTO_00839
   Note: Included by getModelFromHomology

1243. r_4169_reverse
   D-galactose [vacuole] -> D-galactose [cytoplasm]
   Genes: RHTO_00074 or RHTO_00839

1244. Probable ATP-dependent permease (r_4174)
   cholesterol [endoplasmic reticulum] -> cholesterol [endoplasmic reticulum membrane]
   Genes: RHTO_00266
   Note: Included by getModelFromHomology

1245. r_4174_reverse
   cholesterol [endoplasmic reticulum membrane] -> cholesterol [endoplasmic reticulum]
   Genes: RHTO_00266

1246. Manganese-transporting ATPase 1 (EC 3.6.3.-) (r_4181)
   ATP [cytoplasm] + H2O [cytoplasm] + Mn(2+) [cytoplasm] -> ADP [cytoplasm] + H+ [cytoplasm] + phosphate [cytoplasm] + Mn(2+) [endoplasmic reticulum]
   Genes: RHTO_07284
   Note: Included by getModelFromHomology

1247. r_4181_reverse
   ADP [cytoplasm] + H+ [cytoplasm] + phosphate [cytoplasm] + Mn(2+) [endoplasmic reticulum] -> ATP [cytoplasm] + H2O [cytoplasm] + Mn(2+) [cytoplasm]
   Genes: RHTO_07284